# Terpenoid backbone biosynthesis - Sphingobium sp. SYK-6
KEGG pathway ssy00900
Organism: Sphingobium sp. SYK-6 (Prokaryotes > Bacteria > Alphaproteobacteria > Sphingobium)
Genes are placed on KEGG's reference pathway by orthology. The organism may not use every step.
Class: Metabolism > Metabolism of terpenoids and polyketides

Terpenoids, also known as isoprenoids, are a large class of natural products consisting of isoprene (C5) units. There are two biosynthetic pathways, the mevalonate pathway and the non-mevalonate pathway or the MEP/DOXP pathway, for the terpenoid building blocks: isopentenyl diphosphate (IPP) and dimethylallyl diphosphate (DMAPP). The action of prenyltransferases then generates higher-order building blocks: geranyl diphosphate (GPP), farsenyl diphosphate (FPP), and geranylgeranyl diphosphate (GGPP), which are the precursors of monoterpenoids (C10), sesquiterpenoids (C15), and diterpenoids (C20), respectively. Condensation of these building blocks gives rise to the precursors of sterols (C30) and carotenoids (C40). The MEP/DOXP pathway is absent in higher animals and fungi, but in green plants the MEP/DOXP and mevalonate pathways co-exist in separate cellular compartments. The MEP/DOXP pathway, operating in the plastids, is responsible for the formation of essential oil monoterpenes and linalyl acetate, some sesquiterpenes, diterpenes, and carotenoids and phytol. The mevalonate pathway, operating in the cytosol, gives rise to triterpenes, sterols, and most sesquiterpenes.

## C5 isoprenoid biosynthesis, non-mevalonate pathway (module M00096, partly present)
Step 1: D-Glyceraldehyde 3-phosphate + Pyruvate <=> 1-Deoxy-D-xylulose 5-phosphate. Pyruvate + D-Glyceraldehyde 3-phosphate <=> 1-Deoxy-D-xylulose 5-phosphate + CO2 (R05636, EC 2.2.1.7). Catalysed by 1-deoxy-D-xylulose-5-phosphate synthase: dxs (SLG_05540).
Step 2: 1-Deoxy-D-xylulose 5-phosphate => 2-C-Methyl-D-erythritol 4-phosphate. 2-C-Methyl-D-erythritol 4-phosphate + NADP+ <=> 1-Deoxy-D-xylulose 5-phosphate + NADPH + H+ (R05688, EC 1.1.1.267). Catalysed by 1-deoxy-D-xylulose-5-phosphate reductoisomerase: dxr (SLG_15490).
Step 3: 2-C-Methyl-D-erythritol 4-phosphate => 4-(Cytidine 5'-diphospho)-2-C-methyl-D-erythritol. 2-C-Methyl-D-erythritol 4-phosphate + CTP <=> 4-(Cytidine 5'-diphospho)-2-C-methyl-D-erythritol + Diphosphate (R05633, EC 2.7.7.60). Catalysed by 2-C-methyl-D-erythritol 4-phosphate cytidylyltransferase / 2-C-methyl-D-erythritol 2,4-cyclodiphosphate synthase: ispD_ispF (SLG_18000).
Step 4: 4-(Cytidine 5'-diphospho)-2-C-methyl-D-erythritol => 2-Phospho-4-(cytidine 5'-diphospho)-2-C-methyl-D-erythritol. 4-(Cytidine 5'-diphospho)-2-C-methyl-D-erythritol + ATP <=> 2-Phospho-4-(cytidine 5'-diphospho)-2-C-methyl-D-erythritol + ADP (R05634, EC 2.7.1.148). Catalysed by 4-diphosphocytidyl-2-C-methyl-D-erythritol kinase: ispE (SLG_24510).
Step 5: 2-Phospho-4-(cytidine 5'-diphospho)-2-C-methyl-D-erythritol => 2-C-Methyl-D-erythritol 2,4-cyclodiphosphate. 2-Phospho-4-(cytidine 5'-diphospho)-2-C-methyl-D-erythritol <=> 2-C-Methyl-D-erythritol 2,4-cyclodiphosphate + CMP (R05637, EC 4.6.1.12). Catalysed by 2-C-methyl-D-erythritol 4-phosphate cytidylyltransferase / 2-C-methyl-D-erythritol 2,4-cyclodiphosphate synthase: ispD_ispF.
Step 6: 2-C-Methyl-D-erythritol 2,4-cyclodiphosphate => 1-Hydroxy-2-methyl-2-butenyl 4-diphosphate. 2-C-Methyl-D-erythritol 2,4-cyclodiphosphate + 2 Reduced ferredoxin <=> 1-Hydroxy-2-methyl-2-butenyl 4-diphosphate + H2O + 2 Oxidized ferredoxin (R08689, EC 1.17.7.1). Catalysed by (E)-4-hydroxy-3-methylbut-2-enyl-diphosphate synthase: ispG (SLG_01920). Alternatively: 1-Hydroxy-2-methyl-2-butenyl 4-diphosphate + H2O + Oxidized flavodoxin <=> 2-C-Methyl-D-erythritol 2,4-cyclodiphosphate + Reduced flavodoxin (R10859, EC 1.17.7.3). Catalysed by (E)-4-hydroxy-3-methylbut-2-enyl-diphosphate synthase: ispG.
Step 7: 1-Hydroxy-2-methyl-2-butenyl 4-diphosphate => Isopentenyl diphosphate. 1-Hydroxy-2-methyl-2-butenyl 4-diphosphate + 2 Reduced ferredoxin + 2 H+ <=> Isopentenyl diphosphate + 2 Oxidized ferredoxin + H2O (R05884, EC 1.17.7.4). Catalysed by 4-hydroxy-3-methylbut-2-en-1-yl diphosphate reductase: ispH (SLG_05700).
Step 8: Isopentenyl diphosphate <=> Dimethylallyl diphosphate. Reaction R01123. No gene is listed for this step.

## C10-C20 isoprenoid biosynthesis, bacteria (module M00364, partly present)
Step 1: Dimethylallyl diphosphate + Isopentenyl diphosphate => Geranyl diphosphate. Dimethylallyl diphosphate + Isopentenyl diphosphate <=> Diphosphate + Geranyl diphosphate (R01658, EC 2.5.1.1). Catalysed by farnesyl diphosphate synthase: ispA (SLG_30760).
Step 2: Geranyl diphosphate + Isopentenyl diphosphate => trans,trans-Farnesyl diphosphate. Geranyl diphosphate + Isopentenyl diphosphate <=> Diphosphate + trans,trans-Farnesyl diphosphate (R02003, EC 2.5.1.10). Catalysed by farnesyl diphosphate synthase: ispA.
Step 3: trans,trans-Farnesyl diphosphate + Isopentenyl diphosphate => Geranylgeranyl diphosphate. Reaction R02061. No gene is listed for this step.

## Further reactions
Acetyl-CoA <=> Acetoacetyl-CoA. 2 Acetyl-CoA <=> CoA + Acetoacetyl-CoA (R00238, EC 2.3.1.9). Catalysed by acetyl-CoA C-acetyltransferase: SLG_21370, SLG_24630, SLG_24730, SLG_31440.
1-Hydroxy-2-methyl-2-butenyl 4-diphosphate => Dimethylallyl diphosphate. Dimethylallyl diphosphate + 2 Oxidized ferredoxin + H2O <=> 1-Hydroxy-2-methyl-2-butenyl 4-diphosphate + 2 Reduced ferredoxin + 2 H+ (R08210, EC 1.17.7.4). Catalysed by 4-hydroxy-3-methylbut-2-en-1-yl diphosphate reductase: ispH.
trans,trans-Farnesyl diphosphate => di-trans,poly-cis-Undecaprenyl diphosphate. trans,trans-Farnesyl diphosphate + 8 Isopentenyl diphosphate <=> di-trans,poly-cis-Undecaprenyl diphosphate + 8 Diphosphate (R06447, EC 2.5.1.31). Catalysed by undecaprenyl diphosphate synthase: uppS (SLG_15470).
trans,trans-Farnesyl diphosphate => all-trans-Octaprenyl diphosphate. trans,trans-Farnesyl diphosphate + 5 Isopentenyl diphosphate <=> all-trans-Octaprenyl diphosphate + 5 Diphosphate (R09248, EC 2.5.1.90). Catalysed by octaprenyl-diphosphate synthase: SLG_14980.
